Pathway: Thiamine metabolism - Cronobacter sakazakii Sp291
KEGG pathway csz00730
Organism: Cronobacter sakazakii Sp291 (Prokaryotes > Bacteria > Enterobacteria > Cronobacter)
Genes are placed on KEGG's reference pathway by orthology. The organism may not use every step.
Class: Metabolism > Metabolism of cofactors and vitamins

## Thiamine biosynthesis, prokaryotes, AIR (+ DXP/tyrosine) => TMP/TPP (module M00127, complete in this genome)
(1) Sulfur-carrier protein => Adenylyl-[sulfur-carrier protein]. Sulfur-carrier protein + ATP <=> Adenylyl-[sulfur-carrier protein] + Diphosphate (R07459, EC 2.7.7.73). Catalysed by sulfur carrier protein ThiS adenylyltransferase: CSSP291_17070.
(2) Adenylyl-[sulfur-carrier protein] => Thiocarboxy-[sulfur-carrier protein]. [Enzyme]-S-sulfanylcysteine + Adenylyl-[sulfur-carrier protein] + Reduced acceptor <=> AMP + Thiocarboxy-[sulfur-carrier protein] + [Enzyme]-cysteine + Acceptor (R07461, EC 2.8.1.4). Catalysed by tRNA uracil 4-sulfurtransferase: CSSP291_13700.
(3) New starting compound: L-Tyrosine => Iminoglycine. L-Tyrosine + S-Adenosyl-L-methionine + Reduced acceptor <=> Iminoglycine + 4-Cresol + 5'-Deoxyadenosine + L-Methionine + Acceptor (R10246, EC 4.1.99.19). Catalysed by 2-iminoacetate synthase: thiH (CSSP291_17085).
(4) 1-Deoxy-D-xylulose 5-phosphate + Iminoglycine + Thiocarboxy-[sulfur-carrier protein] => 2-[(2R,5Z)-2-Carboxy-4-methylthiazol-5(2H)-ylidene]ethyl phosphate. 1-Deoxy-D-xylulose 5-phosphate + Iminoglycine + Thiocarboxy-[sulfur-carrier protein] <=> 2-[(2R,5Z)-2-Carboxy-4-methylthiazol-5(2H)-ylidene]ethyl phosphate + Sulfur-carrier protein + 2 H2O (R10247, EC 2.8.1.10). Catalysed by thiazole synthase: thiG (CSSP291_17080).
(5) 2-[(2R,5Z)-2-Carboxy-4-methylthiazol-5(2H)-ylidene]ethyl phosphate => 2-(2-Carboxy-4-methylthiazol-5-yl)ethyl phosphate. Reaction R09977. No gene is listed for this step.
(6) New starting compound: Aminoimidazole ribotide => 4-Amino-2-methyl-5-(phosphooxymethyl)pyrimidine. Aminoimidazole ribotide + S-Adenosyl-L-methionine <=> 4-Amino-2-methyl-5-(phosphooxymethyl)pyrimidine + 5'-Deoxyadenosine + L-Methionine + Formate + CO (R03472, EC 4.1.99.17). Catalysed by phosphomethylpyrimidine synthase: CSSP291_17060.
(7) 4-Amino-2-methyl-5-(phosphooxymethyl)pyrimidine => 4-Amino-5-hydroxymethyl-2-methylpyrimidine diphosphate. ATP + 4-Amino-2-methyl-5-(phosphooxymethyl)pyrimidine <=> ADP + 4-Amino-5-hydroxymethyl-2-methylpyrimidine diphosphate (R04509, EC 2.7.4.7). Catalysed by hydroxymethylpyrimidine/phosphomethylpyrimidine kinase: CSSP291_05405.
(8) 4-Amino-5-hydroxymethyl-2-methylpyrimidine diphosphate + 2-(2-Carboxy-4-methylthiazol-5-yl)ethyl phosphate => Thiamin monophosphate. 4-Amino-5-hydroxymethyl-2-methylpyrimidine diphosphate + 2-(2-Carboxy-4-methylthiazol-5-yl)ethyl phosphate <=> Thiamin monophosphate + Diphosphate + CO2 (R10712, EC 2.5.1.3). Catalysed by thiamine-phosphate pyrophosphorylase: CSSP291_17065.
(9) Thiamin monophosphate => Thiamin diphosphate. ATP + Thiamin monophosphate <=> ADP + Thiamin diphosphate (R00617, EC 2.7.4.16). Catalysed by thiamine-monophosphate kinase: CSSP291_13730.

## Thiamine salvage pathway, HMP/HET => TMP (module M00899, complete in this genome)
(1) 5-(2-Hydroxyethyl)-4-methylthiazole => 4-Methyl-5-(2-phosphooxyethyl)thiazole. ATP + 5-(2-Hydroxyethyl)-4-methylthiazole <=> ADP + 4-Methyl-5-(2-phosphooxyethyl)thiazole (R04448, EC 2.7.1.50). Catalysed by hydroxyethylthiazole kinase: CSSP291_05400.
(2) New starting compound: 4-Amino-5-hydroxymethyl-2-methylpyrimidine => 4-Amino-2-methyl-5-(phosphooxymethyl)pyrimidine. ATP + 4-Amino-5-hydroxymethyl-2-methylpyrimidine <=> ADP + 4-Amino-2-methyl-5-(phosphooxymethyl)pyrimidine (R03471, EC 2.7.1.49). Catalysed by hydroxymethylpyrimidine/phosphomethylpyrimidine kinase: CSSP291_05405.
(3) 4-Amino-2-methyl-5-(phosphooxymethyl)pyrimidine => 4-Amino-5-hydroxymethyl-2-methylpyrimidine diphosphate. Reaction R04509 (CSSP291_05405), as in step 7 of module M00127.
(4) 4-Amino-5-hydroxymethyl-2-methylpyrimidine diphosphate + 4-Methyl-5-(2-phosphooxyethyl)thiazole => Thiamin monophosphate. 4-Amino-5-hydroxymethyl-2-methylpyrimidine diphosphate + 4-Methyl-5-(2-phosphooxyethyl)thiazole <=> Diphosphate + Thiamin monophosphate (R03223, EC 2.5.1.3). Catalysed by thiamine-phosphate pyrophosphorylase: CSSP291_17065.

## Further reactions
  Thiamin monophosphate => Thiamine. Thiamin monophosphate + H2O <=> Thiamine + Orthophosphate (R02135, EC 3.1.3.100). Catalysed by ribosome biogenesis GTPase / thiamine phosphate phosphatase: CSSP291_00765.
  Thiamin diphosphate => Thiamin monophosphate. Thiamin diphosphate + H2O <=> Thiamin monophosphate + Orthophosphate (R00615, EC 3.6.1.-). Catalysed by ribosome biogenesis GTPase / thiamine phosphate phosphatase: CSSP291_00765.
  Thiamin diphosphate => Thiamin triphosphate. Thiamin diphosphate + ADP <=> Thiamin triphosphate + AMP (R11319, EC 2.7.4.3). Catalysed by adenylate kinase: adk (CSSP291_13270).
  Thiamine => Thiamin monophosphate. ATP + Thiamine <=> ADP + Thiamin monophosphate (R02134, EC 2.7.1.89). Catalysed by thiamine kinase: thiK (CSSP291_10595).
  D-Glyceraldehyde 3-phosphate + Pyruvate => 1-Deoxy-D-xylulose 5-phosphate. Pyruvate + D-Glyceraldehyde 3-phosphate <=> 1-Deoxy-D-xylulose 5-phosphate + CO2 (R05636, EC 2.2.1.7). Catalysed by 1-deoxy-D-xylulose-5-phosphate synthase: CSSP291_13715.
  [Enzyme]-cysteine + L-Cysteine => [Enzyme]-S-sulfanylcysteine. [Enzyme]-cysteine + L-Cysteine <=> [Enzyme]-S-sulfanylcysteine + L-Alanine (R07460, EC 2.8.1.7). Catalysed by cysteine desulfurase: CSSP291_03555.

## Modules complete in this genome
  Thiamine biosynthesis, prokaryotes, AIR (+ DXP/tyrosine) => TMP/TPP (M00127)
  Thiamine salvage pathway, HMP/HET => TMP (M00899)
